Pathway: Metabolic pathways - Arvicola amphibius (Eurasian water vole) (part 13 of 15)
KEGG pathway aamp01100
Organism: Arvicola amphibius (Eurasian water vole) (Eukaryotes > Animals > Mammals > Rodents)
Derived from the reference map by orthology, which does not show that the pathway is active here.

Further reactions:
D-Xylose <=> Xylitol. Xylitol + NADP+ <=> D-Xylose + NADPH + H+ (R01431, EC 1.1.1.21). Catalysed by aldehyde reductase: 119807592, 119807788, 119807789, 119807790, 119807815.
Cob(I)alamin <=> Cobamide coenzyme. ATP + Cob(I)alamin <=> Triphosphate + Cobamide coenzyme (R01492, EC 2.5.1.17). Catalysed by cob(I)alamin adenosyltransferase: Mmab.
Deoxycytidine <=> dCMP. dCMP + H2O <=> Deoxycytidine + Orthophosphate (R01664, EC 3.1.3.5, 3.1.3.89). Catalysed by 5'-nucleotidase: Nt5c1b, Nt5c2, Nt5m, Nt5c, Nt5c1a; 5'-deoxynucleotidase: Hddc2; 5'-nucleotidase: Nt5e.
Deoxycytidine <=> dCMP. ATP + Deoxycytidine <=> ADP + dCMP (R01666, EC 2.7.1.74). Catalysed by deoxycitidine/deoxyadenosine/deoxyguanosine kinase: Dck.
Butanoic acid <=> Butanoyl-CoA. ATP + Butanoic acid + CoA <=> AMP + Diphosphate + Butanoyl-CoA (R01176, EC 6.2.1.2). Catalysed by medium-chain acyl-CoA synthetase: 119807351, Acsm5 (119817522), Acsm4 (119820116), Acsm2b (119825619); medium-chain acyl-CoA ligase / lipoate-activating enzyme: 119825600.
Pyridoxal <=> 4-Pyridoxate. Pyridoxal + Oxygen + H2O <=> 4-Pyridoxate + Hydrogen peroxide (R01709, EC 1.2.3.1). Catalysed by aldehyde oxidase: 119803860, 119803866, 119803907, 119803936.
Pyridoxal <=> Pyridoxamine. Pyridoxamine + H2O + Oxygen <=> Pyridoxal + Ammonia + Hydrogen peroxide (R01710, EC 1.4.3.5). Catalysed by pyridoxamine 5'-phosphate oxidase: Pnpo.
Pyridoxal <=> Pyridoxine. Pyridoxine + Oxygen <=> Pyridoxal + Hydrogen peroxide (R01711, EC 1.4.3.5). Catalysed by pyridoxamine 5'-phosphate oxidase: Pnpo.
(R)-S-Lactoylglutathione <=> (R)-Lactate. (R)-S-Lactoylglutathione + H2O <=> Glutathione + (R)-Lactate (R01736, EC 3.1.2.6). Catalysed by hydroxyacylglutathione hydrolase: Hagh (119811712).
D-Sorbitol <=> alpha-D-Glucose. D-Sorbitol + NADP+ <=> alpha-D-Glucose + NADPH + H+ (R01787, EC 1.1.1.21). Catalysed by aldehyde reductase: 119807592, 119807788, 119807789, 119807790, 119807815.
Sedoheptulose <=> Sedoheptulose 7-phosphate. ATP + Sedoheptulose <=> ADP + Sedoheptulose 7-phosphate (R01844, EC 2.7.1.14). Catalysed by sedoheptulokinase: Shpk (119811827).
D-Glucosamine <=> D-Glucosamine 6-phosphate. ATP + D-Glucosamine <=> ADP + D-Glucosamine 6-phosphate (R01961, EC 2.7.1.1). Catalysed by hexokinase: Hk2, Hk3, Hk1, Hkdc1.
Histamine <=> Imidazole-4-acetaldehyde. Histamine + Oxygen + H2O <=> Imidazole-4-acetaldehyde + Ammonia + Hydrogen peroxide (R02150, EC 1.4.3.22). Catalysed by diamine oxidase: 119807353, 119807862, 119807867, 119807917.
Imidazole-4-acetaldehyde <=> Imidazole-4-acetate. Imidazole-4-acetaldehyde + NAD+ + H2O <=> Imidazole-4-acetate + NADH + H+ (R04065, EC 1.2.1.3). Catalysed by aldehyde dehydrogenase (NAD+): Aldh3a2, Aldh2, Aldh1b1; aldehyde dehydrogenase family 9 member A1: Aldh9a1; aldehyde dehydrogenase family 7 member A1: Aldh7a1.
Histamine <=> N-Methylhistamine. S-Adenosyl-L-methionine + Histamine <=> S-Adenosyl-L-homocysteine + N-Methylhistamine (R02155, EC 2.1.1.8). Catalysed by histamine N-methyltransferase: Hnmt (119819086).
N-Methylhistamine <=> Methylimidazole acetaldehyde. N-Methylhistamine + H2O + Oxygen <=> Methylimidazole acetaldehyde + Ammonia + Hydrogen peroxide (R04674, EC 1.4.3.22, 1.4.3.4). Catalysed by monoamine oxidase: Maob, Maoa; diamine oxidase: 119807353, 119807862, 119807867, 119807917.
Methylimidazole acetaldehyde <=> Methylimidazoleacetic acid. Methylimidazole acetaldehyde + NAD+ + H2O <=> Methylimidazoleacetic acid + NADH + H+ (R04996, EC 1.2.1.5). Catalysed by aldehyde dehydrogenase (NAD(P)+): Aldh3a1, Aldh3b1, Aldh3b2.
5alpha-Pregnane-3,20-dione <=> Progesterone. 5alpha-Pregnane-3,20-dione + NADP+ <=> Progesterone + NADPH + H+ (R02208, EC 1.3.1.22). Catalysed by 3-oxo-5-alpha-steroid 4-dehydrogenase 1: Srd5a1; 3-oxo-5-alpha-steroid 4-dehydrogenase 2: Srd5a2; 3-oxo-5-alpha-steroid 4-dehydrogenase 3 / polyprenol reductase: Srd5a3.
Prostaglandin H2 <=> Prostaglandin G2. Prostaglandin H2 + Acceptor + H2O <=> Prostaglandin G2 + Reduced acceptor (R00073, EC 1.14.99.1). Catalysed by prostaglandin-endoperoxide synthase 1: Ptgs1 (119819356); prostaglandin-endoperoxide synthase 2: Ptgs2 (119827843).
Prostaglandin G2 <=> Arachidonate. Arachidonate + 2 Oxygen <=> Prostaglandin G2 (R01590, EC 1.14.99.1). Catalysed by prostaglandin-endoperoxide synthase 1: Ptgs1; prostaglandin-endoperoxide synthase 2: Ptgs2.
Arachidonate <=> Phosphatidylcholine. Phosphatidylcholine + H2O <=> 1-Acyl-sn-glycero-3-phosphocholine + Arachidonate (R01317, EC 3.1.1.4). Catalysed by secretory phospholipase A2: Pla2g12a, Pla2g3, 119813715, Pla2g5, 119816645, Pla2g2a, Pla2g2d, Pla2g2c, Pla2g2e, Pla2g2f, Pla2g12b, Pla2g1b; phospholipase B1, membrane-associated: Plb1; cytosolic phospholipase A2: 119814209, Pla2g4f, Pla2g4d, Pla2g4e, 119820365, Pla2g4a; calcium-independent phospholipase A2: Pla2g6; HRAS-like suppressor 3: 119803305.
12(S)-HPETE <=> Hepoxilin A3 (R07039, EC 5.4.4.7). Catalysed by hydroperoxy icosatetraenoate dehydratase/isomerase: Aloxe3 (119812707).
12(S)-HPETE <=> Hepoxilin B3 (R07040, EC 5.4.4.7). Catalysed by hydroperoxy icosatetraenoate dehydratase/isomerase: Aloxe3.
Arachidonate <=> 12(R)-HPETE. Arachidonate + Oxygen <=> 12(R)-HPETE (R07038, EC 1.13.11.-). Catalysed by arachidonate 12-lipoxygenase (R-type): Alox12b (119813029).
Arachidonate <=> 14,15-EET. Arachidonate + Oxygen + NADPH + H+ <=> 14,15-EET + NADP+ + H2O (R07048, EC 1.14.14.1). Catalysed by cytochrome P450 family 2 subfamily B: 119820529, 119820530, 119820531, 119820542, 119820560, 119820577, 119820578, 119821048, 119821050; cytochrome P450 family 2 subfamily C: 119808112, 119808461, 119808473, 119808480, 119808972, 119811688, 119814029, 119818815, 119824915, 119824922; cytochrome P450 family 2 subfamily J: 119816658, 119816659, 119816660, 119816661, 119816663, 119816664, 119816666, 119816978.
14,15-EET <=> 14,15-DHET. 14,15-EET + H2O <=> 14,15-DHET (R07108, EC 3.3.2.10). Catalysed by soluble epoxide hydrolase / lipid-phosphate phosphatase: Ephx2.
Arachidonate <=> 11,12-EET. Arachidonate + Oxygen + NADPH + H+ <=> 11,12-EET + NADP+ + H2O (R07050, EC 1.14.14.1). Catalysed by cytochrome P450 family 2 subfamily B: 119820529, 119820530, 119820531, 119820542, 119820560, 119820577, 119820578, 119821048, 119821050; cytochrome P450 family 2 subfamily C: 119808112, 119808461, 119808473, 119808480, 119808972, 119811688, 119814029, 119818815, 119824915, 119824922; cytochrome P450 family 2 subfamily J: 119816658, 119816659, 119816660, 119816661, 119816663, 119816664, 119816666, 119816978.
11,12-EET <=> 11,12-DHET. 11,12-EET + H2O <=> 11,12-DHET (R07109, EC 3.3.2.10). Catalysed by soluble epoxide hydrolase / lipid-phosphate phosphatase: Ephx2.
Arachidonate <=> 8,9-EET. Arachidonate + Oxygen + NADPH + H+ <=> 8,9-EET + NADP+ + H2O (R07051, EC 1.14.14.1). Catalysed by cytochrome P450 family 2 subfamily B: 119820529, 119820530, 119820531, 119820542, 119820560, 119820577, 119820578, 119821048, 119821050; cytochrome P450 family 2 subfamily C: 119808112, 119808461, 119808473, 119808480, 119808972, 119811688, 119814029, 119818815, 119824915, 119824922; cytochrome P450 family 2 subfamily J: 119816658, 119816659, 119816660, 119816661, 119816663, 119816664, 119816666, 119816978.
8,9-EET <=> 8,9-DHET. 8,9-EET + H2O <=> 8,9-DHET (R07110, EC 3.3.2.10). Catalysed by soluble epoxide hydrolase / lipid-phosphate phosphatase: Ephx2.
Arachidonate <=> 5,6-EET. Arachidonate + Oxygen + NADPH + H+ <=> 5,6-EET + NADP+ + H2O (R07052, EC 1.14.14.1). Catalysed by cytochrome P450 family 2 subfamily B: 119820529, 119820530, 119820531, 119820542, 119820560, 119820577, 119820578, 119821048, 119821050; cytochrome P450 family 2 subfamily C: 119808112, 119808461, 119808473, 119808480, 119808972, 119811688, 119814029, 119818815, 119824915, 119824922; cytochrome P450 family 2 subfamily J: 119816658, 119816659, 119816660, 119816661, 119816663, 119816664, 119816666, 119816978.
5,6-EET <=> 5,6-DHET. 5,6-EET + H2O <=> 5,6-DHET (R07111, EC 3.3.2.10). Catalysed by soluble epoxide hydrolase / lipid-phosphate phosphatase: Ephx2.
Arachidonate <=> 8(S)-HPETE. Arachidonate + Oxygen <=> 8(S)-HPETE (R07053, EC 1.13.11.-). Catalysed by arachidonate 15-lipoxygenase (second type) / 8-lipoxygenase (S-type): Alox15b (119813001).
Prostaglandin H2 <=> Prostaglandin I2 (R02267, EC 5.3.99.4). Catalysed by prostacyclin synthase: Ptgis (119814555).
Prostaglandin D2 <=> Prostaglandin H2. Prostaglandin H2 <=> Prostaglandin D2 (R02266, EC 5.3.99.2). Catalysed by prostaglandin-H2 D-isomerase: Ptgds (119820027); prostaglandin-H2 D-isomerase / glutathione transferase: Hpgds.
Thromboxane A2 <=> Prostaglandin H2. Prostaglandin H2 <=> Thromboxane A2 (R02268, EC 5.3.99.5). Catalysed by thromboxane-A synthase: Tbxas1 (119806665).
Nicotinamide-beta-riboside <=> Nicotinamide. Nicotinamide-beta-riboside + Orthophosphate <=> Nicotinamide + alpha-D-Ribose 1-phosphate (R02294, EC 2.4.2.1). Catalysed by purine-nucleoside phosphorylase: Pnp.
Nicotinamide-beta-riboside <=> Nicotinamide D-ribonucleotide. Nicotinamide D-ribonucleotide + H2O <=> Nicotinamide-beta-riboside + Orthophosphate (R02323, EC 3.1.3.5). Catalysed by 5'-nucleotidase: Nt5c1b, Nt5c2, Nt5m, Nt5c, Nt5c1a; 5'-nucleotidase: Nt5e.
Nicotinamide D-ribonucleotide <=> NAD+. NAD+ + H2O <=> AMP + Nicotinamide D-ribonucleotide (R00103, EC 3.6.1.22, 3.6.1.9). Catalysed by ectonucleotide pyrophosphatase/phosphodiesterase family member 1/3: Enpp1, Enpp3; NAD+ diphosphatase: Nudt13, Nudt12.
Nicotinamide D-ribonucleotide <=> NAD+. ATP + Nicotinamide D-ribonucleotide <=> Diphosphate + NAD+ (R00137, EC 2.7.7.1, 2.7.7.18). Catalysed by nicotinamide mononucleotide adenylyltransferase: Nmnat3, Nmnat1, Nmnat2.
Nicotinamide D-ribonucleotide <=> Nicotinamide. Nicotinamide D-ribonucleotide + Diphosphate <=> Nicotinamide + 5-Phospho-alpha-D-ribose 1-diphosphate (R01271, EC 2.4.2.12). Catalysed by nicotinamide phosphoribosyltransferase: Nampt (119818453).
Nicotinamide-beta-riboside <=> Nicotinamide D-ribonucleotide. ATP + Nicotinamide-beta-riboside <=> ADP + Nicotinamide D-ribonucleotide (R02324, EC 2.7.1.22). Catalysed by nicotinamide/nicotinate riboside kinase: Nmrk2, Nmrk1.
Bilirubin <=> Bilirubin beta-diglucuronide. 2 UDP-glucuronate + Bilirubin <=> 2 UDP + Bilirubin beta-diglucuronide (R02389, EC 2.4.1.17). Catalysed by glucuronosyltransferase: 119806347, 119807687, 119807696, 119807714, 119807722, 119807732, 119807749, 119812268, 119817029, 119820370, 119820660, 119820716, 119820717, 119820718, 119820719, 119820720, 119820721, 119820722, 119820723, 119820726, 119820794, 119821012, 119821939, 119821940, 119822847, 119822864, 119822892, 119826010, 119826027, 119826038, 119826049.
Bilirubin <=> Biliverdin. Bilirubin + NAD+ <=> Biliverdin + NADH + H+ (R02391, EC 1.3.1.24). Catalysed by biliverdin reductase: Blvra (119814714); biliverdin reductase / flavin reductase: 119821315, Blvrb (119821342).
Bilirubin <=> Biliverdin. Bilirubin + NADP+ <=> Biliverdin + NADPH + H+ (R02393, EC 1.3.1.24). Catalysed by biliverdin reductase: Blvra; biliverdin reductase / flavin reductase: 119821315, Blvrb.
Cysteamine <=> Hypotaurine. Cysteamine + Oxygen <=> Hypotaurine (R02467, EC 1.13.11.19). Catalysed by cysteamine dioxygenase: Ado (119822761).
Deoxycytidine <=> Deoxyuridine. Deoxycytidine + H2O <=> Deoxyuridine + Ammonia (R02485, EC 3.5.4.5). Catalysed by cytidine deaminase: Cda.
Deoxyuridine <=> dUMP. ATP + Deoxyuridine <=> ADP + dUMP (R02099, EC 2.7.1.21). Catalysed by thymidine kinase: Tk2, Tk1.
Deoxyuridine <=> dUMP. dUMP + H2O <=> Deoxyuridine + Orthophosphate (R02102, EC 3.1.3.5, 3.1.3.89). Catalysed by 5'-nucleotidase: Nt5c1b, Nt5c2, Nt5m, Nt5c, Nt5c1a; 5'-deoxynucleotidase: Hddc2; 5'-nucleotidase: Nt5e.
Deoxyuridine <=> Uracil. Deoxyuridine + Orthophosphate <=> Uracil + 2-Deoxy-D-ribose 1-phosphate (R02484, EC 2.4.2.3, 2.4.2.4, 2.4.2.1). Catalysed by uridine phosphorylase: Upp2, Upp1; thymidine phosphorylase: Tymp; purine-nucleoside phosphorylase: Pnp.
(R)-Lactaldehyde <=> Methylglyoxal. (R)-Lactaldehyde + NAD+ <=> Methylglyoxal + NADH + H+ (R02527, EC 1.1.1.79). Catalysed by glyoxylate/hydroxypyruvate reductase: Grhpr.
(R)-S-Lactoylglutathione <=> Methylglyoxal. (R)-S-Lactoylglutathione <=> Glutathione + Methylglyoxal (R02530, EC 4.4.1.5). Catalysed by lactoylglutathione lyase: Glo1 (119822538).
Prostaglandin F2alpha <=> Prostaglandin E2. Prostaglandin F2alpha + NADP+ <=> Prostaglandin E2 + NADPH + H+ (R02581, EC 1.1.1.184, 1.1.1.189). Catalysed by carbonyl reductase 1: 119824712, 119824713, 119824714; carbonyl reductase 3: 119825259.
Prostaglandin E2 <=> Prostaglandin H2. Prostaglandin H2 <=> Prostaglandin E2 (R02265, EC 5.3.99.3). Catalysed by microsomal prostaglandin-E synthase 2: Ptges2 (119819056); microsomal prostaglandin-E synthase 1: Ptges (119820024); cytosolic prostaglandin-E synthase: Ptges3 (119803529), 119805013.
N-Trimethyl-2-aminoethylphosphonate <=> CMP-N-trimethyl-2-aminoethylphosphonate. CTP + N-Trimethyl-2-aminoethylphosphonate <=> Diphosphate + CMP-N-trimethyl-2-aminoethylphosphonate (R02590, EC 2.7.7.15). Catalysed by choline-phosphate cytidylyltransferase: Pcyt1b, Pcyt1a.
CMP-N-trimethyl-2-aminoethylphosphonate <=> Diacylglyceryl-N-trimethyl-2-aminoethylphosphonate. CMP-N-trimethyl-2-aminoethylphosphonate + 1,2-Diacyl-sn-glycerol <=> CMP + Diacylglyceryl-N-trimethyl-2-aminoethylphosphonate (R04922, EC 2.7.8.2). Catalysed by diacylglycerol cholinephosphotransferase: Chpt1; choline/ethanolamine phosphotransferase: Cept1.
beta-D-Fructose 2,6-bisphosphate <=> beta-D-Fructose 6-phosphate. beta-D-Fructose 2,6-bisphosphate + H2O <=> beta-D-Fructose 6-phosphate + Orthophosphate (R02731, EC 3.1.3.46). Catalysed by 6-phosphofructo-2-kinase / fructose-2,6-biphosphatase 3: Pfkfb3 (119816393); fructose-2,6-bisphosphatase: Tigar (119806898).
beta-D-Fructose 6-phosphate <=> alpha-D-Glucose 6-phosphate. alpha-D-Glucose 6-phosphate <=> beta-D-Fructose 6-phosphate (R02740, EC 5.3.1.9). Catalysed by glucose-6-phosphate isomerase: Gpi.
2-Deoxy-D-ribose 1-phosphate <=> 2-Deoxy-D-ribose 5-phosphate (R02749, EC 5.4.2.7). Catalysed by phosphoglucomutase / phosphopentomutase: Pgm2.
2-Deoxy-D-ribose 5-phosphate <=> D-Glyceraldehyde 3-phosphate. 2-Deoxy-D-ribose 5-phosphate <=> D-Glyceraldehyde 3-phosphate + Acetaldehyde (R01066, EC 4.1.2.4). Catalysed by deoxyribose-phosphate aldolase: Dera (119806870).
2-Deoxy-D-ribose 5-phosphate <=> Deoxyribose. 2-Deoxy-D-ribose 5-phosphate + ADP <=> Deoxyribose + ATP (R02750, EC 2.7.1.15). Catalysed by ribokinase: Rbks.
3-Oxoacyl-[acyl-carrier protein] <=> (3R)-3-Hydroxyacyl-[acyl-carrier protein]. (3R)-3-Hydroxyacyl-[acyl-carrier protein] + NADP+ <=> 3-Oxoacyl-[acyl-carrier protein] + NADPH + H+ (R02767, EC 1.1.1.-). Catalysed by carbonyl reductase 4 / 3-oxoacyl-[acyl-carrier protein] reductase beta subunit: Cbr4.
(3R)-3-Hydroxyacyl-[acyl-carrier protein] <=> trans-2,3-Dehydroacyl-[acyl-carrier protein]. (3R)-3-Hydroxyacyl-[acyl-carrier protein] <=> trans-2,3-Dehydroacyl-[acyl-carrier protein] + H2O (R10208, EC 4.2.1.-). Catalysed by 3-hydroxyacyl-thioester dehydratase, animal type: Htd2.
P1,P4-Bis(5'-xanthosyl) tetraphosphate <=> XTP. P1,P4-Bis(5'-xanthosyl) tetraphosphate + H2O <=> XTP + Xanthosine 5'-phosphate (R02805, EC 3.6.1.17). Catalysed by bis(5'-nucleosidyl)-tetraphosphatase: 119803077, Nudt2.
XTP <=> Xanthosine 5'-phosphate. XTP + H2O <=> Xanthosine 5'-phosphate + Diphosphate (R02720, EC 3.6.1.66). Catalysed by XTP/dITP diphosphohydrolase: Itpa.
21-Deoxycortisol <=> Cortisol. 21-Deoxycortisol + [Reduced NADPH---hemoprotein reductase] + Oxygen <=> Cortisol + [Oxidized NADPH---hemoprotein reductase] + H2O (R02838, EC 1.14.14.16). Catalysed by steroid 21-monooxygenase: 119822479.
5-Hydroxyindoleacetaldehyde <=> Serotonin. Serotonin + H2O + Oxygen <=> 5-Hydroxyindoleacetaldehyde + Ammonia + Hydrogen peroxide (R02908, EC 1.4.3.4). Catalysed by monoamine oxidase: Maob, Maoa.
Pantetheine <=> Pantetheine 4'-phosphate. ATP + Pantetheine <=> ADP + Pantetheine 4'-phosphate (R02971, EC 2.7.1.33). Catalysed by type II pantothenate kinase: Pank1, Pank3, Pank2.
Pantetheine <=> Pantothenate. Pantetheine + H2O <=> Pantothenate + Cysteamine (R02973, EC 3.5.1.92). Catalysed by pantetheine hydrolase: 119820817, 119821684.
Leukotriene B4 <=> Leukotriene A4. Leukotriene A4 + H2O <=> Leukotriene B4 (R03057, EC 3.3.2.6). Catalysed by leukotriene-A4 hydrolase: Lta4h (119803532).
Leukotriene A4 <=> 5(S)-HPETE. 5(S)-HPETE <=> Leukotriene A4 + H2O (R03058, EC 1.13.11.34). Catalysed by arachidonate 5-lipoxygenase: Alox5 (119807525).
5(S)-HPETE <=> Arachidonate. Arachidonate + Oxygen <=> 5(S)-HPETE (R01595, EC 1.13.11.34). Catalysed by arachidonate 5-lipoxygenase: Alox5.
5(S)-HPETE <=> 5(S)-HETE. 2 Glutathione + 5(S)-HPETE <=> Glutathione disulfide + 5(S)-HETE + H2O (R07034, EC 1.11.1.12). Catalysed by phospholipid-hydroperoxide glutathione peroxidase: Gpx4.
Leukotriene C4 <=> Leukotriene A4. Leukotriene A4 + Glutathione <=> Leukotriene C4 (R03059, EC 4.4.1.20). Catalysed by leukotriene-C4 synthase: Ltc4s (119812452).
3-Mercaptolactate <=> Mercaptopyruvate. 3-Mercaptolactate + NAD+ <=> Mercaptopyruvate + NADH + H+ (R03104, EC 1.1.1.27). Catalysed by L-lactate dehydrogenase: 119802672, Ldha, Ldhb, Ldhal6b, 121677285.
N-Formyl-L-aspartate <=> L-Aspartate. N-Formyl-L-aspartate + H2O <=> Formate + L-Aspartate (R00526, EC 3.5.1.15). Catalysed by aspartoacylase: Aspa.
4-Trimethylammoniobutanal <=> 4-Trimethylammoniobutanoate. 4-Trimethylammoniobutanal + NAD+ + H2O <=> 4-Trimethylammoniobutanoate + NADH + H+ (R03283, EC 1.2.1.3, 1.2.1.47). Catalysed by aldehyde dehydrogenase (NAD+): Aldh3a2, Aldh2, Aldh1b1; aldehyde dehydrogenase family 9 member A1: Aldh9a1; aldehyde dehydrogenase family 7 member A1: Aldh7a1.
4-Trimethylammoniobutanoate <=> Carnitine. 4-Trimethylammoniobutanoate + 2-Oxoglutarate + Oxygen <=> Carnitine + Succinate + CO2 (R02397, EC 1.14.11.1). Catalysed by gamma-butyrobetaine dioxygenase: Bbox1 (119814602).
D-myo-Inositol 1,3-bisphosphate <=> Inositol 1-phosphate. D-myo-Inositol 1,3-bisphosphate + H2O <=> Inositol 1-phosphate + Orthophosphate (R03330, EC 3.1.3.64). Catalysed by myotubularin: Mtm1.
Protein lysine <=> Procollagen 5-hydroxy-L-lysine. Protein lysine + 2-Oxoglutarate + Oxygen <=> Procollagen 5-hydroxy-L-lysine + Succinate + CO2 (R03376, EC 1.14.11.4). Catalysed by procollagen-lysine,2-oxoglutarate 5-dioxygenase 1: Plod1 (119817302); procollagen-lysine,2-oxoglutarate 5-dioxygenase 2: Plod2 (119810205); lysyl hydroxylase/galactosyltransferase/glucosyltransferase: Plod3 (119824992).
Procollagen 5-hydroxy-L-lysine <=> 5-(D-Galactosyloxy)-L-lysine-procollagen. UDP-alpha-D-galactose + Procollagen 5-hydroxy-L-lysine <=> UDP + 5-(D-Galactosyloxy)-L-lysine-procollagen (R03380, EC 2.4.1.50). Catalysed by collagen beta-1,O-galactosyltransferase: Colgalt1 (119812756), Colgalt2 (119827536); lysyl hydroxylase/galactosyltransferase/glucosyltransferase: Plod3.
L-Hydroxylysine <=> 5-Phosphooxy-L-lysine. GTP + L-Hydroxylysine <=> GDP + 5-Phosphooxy-L-lysine (R03378, EC 2.7.1.81). Catalysed by hydroxylysine kinase: Hykk (119809619).
5-Phosphooxy-L-lysine <=> L-2-Aminoadipate 6-semialdehyde. 5-Phosphooxy-L-lysine + H2O <=> L-2-Aminoadipate 6-semialdehyde + Ammonia + Orthophosphate (R10270, EC 4.2.3.134). Catalysed by 5-phosphonooxy-L-lysine phospho-lyase: Phykpl (119811257).
1-(1-Alkenyl)-sn-glycero-3-phosphoethanolamine <=> sn-Glycero-3-phosphoethanolamine. 1-(1-Alkenyl)-sn-glycero-3-phosphoethanolamine + H2O <=> Aldehyde + sn-Glycero-3-phosphoethanolamine (R03415, EC 3.3.2.2). Catalysed by alkenylglycerophosphocholine hydrolase: Tmem86a (119802681).
N6,N6,N6-Trimethyl-L-lysine <=> (3S)-3-Hydroxy-N6,N6,N6-trimethyl-L-lysine. N6,N6,N6-Trimethyl-L-lysine + 2-Oxoglutarate + Oxygen <=> (3S)-3-Hydroxy-N6,N6,N6-trimethyl-L-lysine + Succinate + CO2 (R03451, EC 1.14.11.8). Catalysed by trimethyllysine dioxygenase: Tmlhe (119805037).
1D-myo-Inositol 3,4,5,6-tetrakisphosphate <=> 1D-myo-Inositol 1,3,4,5,6-pentakisphosphate. ATP + 1D-myo-Inositol 3,4,5,6-tetrakisphosphate <=> ADP + 1D-myo-Inositol 1,3,4,5,6-pentakisphosphate (R03479, EC 2.7.1.134). Catalysed by inositol-1,3,4-trisphosphate 5/6-kinase / inositol-tetrakisphosphate 1-kinase: Itpk1.
Phylloquinone <=> Vitamin K1 epoxide. Phylloquinone + Oxidized dithiothreitol + H2O <=> Vitamin K1 epoxide + Dithiothreitol (R03511, EC 1.17.4.4). Catalysed by vitamin-K-epoxide reductase (warfarin-sensitive): Vkorc1 (119820462), Vkorc1l1 (119824745).
Vitamin K1 epoxide <=> Phylloquinol. Gla protein + Vitamin K1 epoxide + H2O <=> Gla protein precursor + Phylloquinol + CO2 + Oxygen (R05144, EC 4.1.1.90). Catalysed by vitamin K-dependent gamma-carboxylase: Ggcx (119806379).
2-Hydroxyglutarate <=> 2-Oxoglutarate. 2-Hydroxyglutarate + FAD <=> 2-Oxoglutarate + FADH2 (R03534, EC 1.1.99.2). Catalysed by 2-hydroxyglutarate dehydrogenase: L2hgdh (119819643).
Carbamate <=> Carbamoyl phosphate. ATP + Carbamate <=> ADP + Carbamoyl phosphate (R01395, EC 6.3.5.5). Catalysed by carbamoyl-phosphate synthase / aspartate carbamoyltransferase / dihydroorotase: Cad.
L-Selenocysteine <=> L-Alanine + Hydrogen selenide. L-Selenocysteine + Reduced acceptor <=> Hydrogen selenide + L-Alanine + Acceptor (R03599, EC 4.4.1.16). Catalysed by selenocysteine lyase: Scly (119820991).
Hydrogen selenide <=> Selenophosphoric acid. ATP + Hydrogen selenide + H2O <=> AMP + Selenophosphoric acid + Orthophosphate (R03595, EC 2.7.9.3). Catalysed by selenide, water dikinase: 119804865, Sephs2 (119816580), Sephs1 (119816714).
Selenophosphoric acid <=> L-Selenocysteinyl-tRNA(Sec). O-Phosphoseryl-tRNA(Sec) + Selenophosphoric acid + H2O <=> L-Selenocysteinyl-tRNA(Sec) + 2 Orthophosphate (R08224, EC 2.9.1.2). Catalysed by O-phospho-L-seryl-tRNASec:L-selenocysteinyl-tRNA synthase: Sepsecs (119806647).
(9Z,11E)-(13S)-13-Hydroperoxyoctadeca-9,11-dienoic acid <=> Linoleate. Linoleate + Oxygen <=> (9Z,11E)-(13S)-13-Hydroperoxyoctadeca-9,11-dienoic acid (R03626, EC 1.13.11.33). Catalysed by arachidonate 15-lipoxygenase: Alox15 (119812940).
Linoleate <=> Phosphatidylcholine. Phosphatidylcholine + H2O <=> 1-Acyl-sn-glycero-3-phosphocholine + Linoleate (R07064, EC 3.1.1.4). Catalysed by secretory phospholipase A2: Pla2g12a, Pla2g3, 119813715, Pla2g5, 119816645, Pla2g2a, Pla2g2d, Pla2g2c, Pla2g2e, Pla2g2f, Pla2g12b, Pla2g1b; phospholipase B1, membrane-associated: Plb1; cytosolic phospholipase A2: 119814209, Pla2g4f, Pla2g4d, Pla2g4e, 119820365, Pla2g4a; calcium-independent phospholipase A2: Pla2g6; HRAS-like suppressor 3: 119803305.
Glutaminyl-tRNA <=> L-Glutamine. ATP + L-Glutamine + tRNA(Gln) <=> AMP + Diphosphate + Glutaminyl-tRNA (R03652, EC 6.1.1.18). Catalysed by glutaminyl-tRNA synthetase: Qars1 (119810530).
L-Dopachrome <=> 5,6-Dihydroxyindole-2-carboxylate (R03673, EC 5.3.3.12). Catalysed by dopachrome tautomerase: Dct (119800423).
5,6-Dihydroxyindole-2-carboxylate <=> 5,6-Indolequinone-2-carboxylic acid. 2 5,6-Dihydroxyindole-2-carboxylate + Oxygen <=> 2 5,6-Indolequinone-2-carboxylic acid + 2 H2O (R08965, EC 1.14.18.-). Catalysed by tyrosinase-related protein 1: Tyrp1 (119817775).
5,6-Dihydroxyindole <=> Indole-5,6-quinone. 2 5,6-Dihydroxyindole + Oxygen <=> 2 Indole-5,6-quinone + 2 H2O (R04884, EC 1.14.18.1). Catalysed by tyrosinase: Tyr.
Aminoacetone <=> Methylglyoxal. Aminoacetone + H2O + Oxygen <=> Methylglyoxal + Ammonia + Hydrogen peroxide (R02529, EC 1.4.3.21, 1.4.3.4). Catalysed by monoamine oxidase: Maob, Maoa; primary-amine oxidase: Aoc2, Aoc3.
Linoleoyl-CoA <=> gamma-Linolenoyl-CoA. Linoleoyl-CoA + 2 Ferrocytochrome b5 + Oxygen + 2 H+ <=> gamma-Linolenoyl-CoA + 2 Ferricytochrome b5 + 2 H2O (R03814, EC 1.14.19.3). Catalysed by acyl-CoA 6-desaturase (Delta-6 desaturase): Fads2 (119814598).
Phylloquinone <=> Phylloquinol. Phylloquinone + NADH + H+ <=> Phylloquinol + NAD+ (R03816, EC 1.6.5.2). Catalysed by NAD(P)H dehydrogenase (quinone): 119802181, 119827766.
Tryparedoxin <=> Tryparedoxin disulfide. 2'-Deoxyribonucleoside diphosphate + Tryparedoxin disulfide + H2O <=> Ribonucleoside diphosphate + Tryparedoxin (R08363, EC 1.17.4.1). Catalysed by ribonucleoside-diphosphate reductase subunit M1: Rrm1; ribonucleoside-diphosphate reductase subunit M2: Rrm2, Rrm2b.
Protein lysine <=> Protein N6-methyl-L-lysine. Protein lysine + S-Adenosyl-L-methionine <=> Protein N6-methyl-L-lysine + S-Adenosyl-L-homocysteine (R03875, EC 2.1.1.354, 2.1.1.355, 2.1.1.356, 2.1.1.357, 2.1.1.359, 2.1.1.360, 2.1.1.361, 2.1.1.364, 2.1.1.367, 2.1.1.370, 2.1.1.371, 2.1.1.60). Catalysed by [histone H3]-lysine9 N-methyltransferase (ecotropic virus integration site 1 protein): Mecom (119826790); [histone H3]-lysine4 N-trimethyltransferase ASH1L: Ash1l (119800836); [histone H3]-lysine4 N-trimethyltransferase MLL1: Kmt2a (119809915); [histone H3]-lysine4 N-trimethyltransferase MLL2: Kmt2d (119824034); [histone H3]-lysine4 N-trimethyltransferase MLL3: Kmt2c (119808500); [histone H3]-lysine4 N-trimethyltransferase MLL5: Kmt2e (119803796); [histone H3]-lysine9 N-trimethyltransferase SUV39H: Suv39h1 (119805158), Suv39h2 (119816729); [histone H3]-lysine9 N-trimethyltransferase EHMT: Ehmt1 (119818898), Ehmt2 (119822462); [histone H3]-lysine4 N-trimethyltransferase SETD1: Setd1a (119823471), Setd1b (119825033); [histone H3]-lysine36 N-trimethyltransferase: Setd2 (119808984); [histone H3]-lysine36 N-dimethyltransferase NSD2: Nsd2 (119812943); [histone H3]-lysine4 N-dimethyltransferase / [histone H3]-lysine27 N-dimethyltransferase: Nsd3 (119811017); [histone H3]-lysine4/36 N-trimethyltransferase SMYD: Smyd1 (119807892), Smyd3 (119827870), Smyd2 (119827946); [histone H3]-lysine79 N-trimethyltransferase: Dot1l (119804509); [histone H4]-lysine20 N-methyltransferase SETD8: Kmt5a (119825159); [histone H3]-lysine27 N-trimethyltransferase EZH2: Ezh2 (119807752); [histone H3]-lysine4 N-methyltransferase: Setd7 (119826811); [histone H3]-lysine9 N-trimethyltransferase PRDM2: Prdm2 (119816190); [histone H3]-lysine36 N-dimethyltransferase SETMAR: 119807768; [histone H3]-lysine4 N-trimethyltransferase MLL4: Kmt2b (119820602); [histone H3]-lysine36 N-dimethyltransferase NSD1: Nsd1 (119818059); [histone H3]-lysine27 N-trimethyltransferase EZH1: Ezh1 (119811825); [histone H3]-lysine9 N-trimethyltransferase SETDB2: 119800336; calmodulin-lysine N-methyltransferase: Camkmt (119806420); [histone H4]-lysine20 N-methyltransferase PRDM6: Prdm6 (119815859); [histone H3]-lysine4 N-trimethyltransferase PRDM7/9: 119820674; [histone H3]-lysine9 N-methyltransferase: Prdm16 (119817157).
